Pathway: Metabolic pathways - Shewanella halotolerans (part 5 of 8)
KEGG pathway shao01100
Organism: Shewanella halotolerans (Prokaryotes > Bacteria > other Gammaproteobacteria > Shewanella)
Projected from a reference pathway through KEGG orthologs, so not all of it need apply to this organism.
Only part of this genome's gene assignments is listed here.

Photorespiration (module M00532, partly present):
  Alternative to step 5: Glyoxylate <=> Glycine. L-Alanine + Glyoxylate <=> Pyruvate + Glycine (R00369, EC 2.6.1.44). Catalysed by alanine-glyoxylate transaminase / serine-glyoxylate transaminase / serine-pyruvate transaminase: K0H81_01525.
6. Glycine <=> L-Serine. Reaction R00945 (K0H81_14130), as in step 1 of module M00140.
7. L-Serine + Glyoxylate <=> Hydroxypyruvate + Glycine. Reaction R00588 (K0H81_01525), as in step 2 of module M00346.
8. Hydroxypyruvate <=> D-Glycerate. Reaction R01388 (K0H81_15635), as in step 3 of module M00346.
9. D-Glycerate <=> 3-Phospho-D-glycerate. Reaction R01514.
10. From the product of step 7: Glycine <=> Ammonia. Reaction R01221 (gcvP, lpdA, gcvT, gcvH), as in step 4 of module M00621.

Siroheme biosynthesis, glutamyl-tRNA => siroheme (module M00846, partly present):
1. L-Glutamyl-tRNA(Glu) <=> (S)-4-Amino-5-oxopentanoate. Reaction R04109 (hemA), as in step 2 of module M00121.
2. (S)-4-Amino-5-oxopentanoate <=> 5-Aminolevulinate. Reaction R02272 (hemL), as in step 3 of module M00121.
3. 5-Aminolevulinate <=> Porphobilinogen. Reaction R00036 (hemB), as in step 4 of module M00121.
4. Porphobilinogen <=> Hydroxymethylbilane. Reaction R00084 (hemC), as in step 5 of module M00121.
5. Hydroxymethylbilane <=> Uroporphyrinogen III. Reaction R03165 (K0H81_01660), as in step 6 of module M00121.
6. Uroporphyrinogen III <=> Precorrin 2. 2 S-Adenosyl-L-methionine + Uroporphyrinogen III <=> 2 S-Adenosyl-L-homocysteine + Precorrin 2 (R03194, EC 2.1.1.107). Catalysed by uroporphyrin-III C-methyltransferase: cobA (K0H81_03495); uroporphyrin-III C-methyltransferase: K0H81_01655.
7. Precorrin 2 <=> Sirohydrochlorin. Precorrin 2 + NAD+ <=> Sirohydrochlorin + NADH + H+ (R03947, EC 1.3.1.76). Catalysed by precorrin-2 dehydrogenase: K0H81_08025.
8. Sirohydrochlorin <=> Siroheme. Reaction R02864.

PreQ1 biosynthesis, GTP => 7-Aminomethyl-7-deazaguanine (module M00988, partly present):
1. GTP <=> Formamidopyrimidine nucleoside triphosphate. Reaction R00428 (folE), as in step 1 of module M00126.
2. Formamidopyrimidine nucleoside triphosphate <=> 2,5-Diaminopyrimidine nucleoside triphosphate. Reaction R05046 (folE), as in step 2 of module M00126.
3. 2,5-Diaminopyrimidine nucleoside triphosphate <=> 2,5-Diamino-6-(5'-triphosphoryl-3',4'-trihydroxy-2'-oxopentyl)-amino-4-oxopyrimidine. Reaction R05048 (folE), as in step 3 of module M00126.
4. 2,5-Diamino-6-(5'-triphosphoryl-3',4'-trihydroxy-2'-oxopentyl)-amino-4-oxopyrimidine <=> 7,8-Dihydroneopterin 3'-triphosphate. Reaction R04639 (folE), as in step 4 of module M00126.
5. 7,8-Dihydroneopterin 3'-triphosphate <=> 6-Carboxy-5,6,7,8-tetrahydropterin. Reaction R09959.
6. 6-Carboxy-5,6,7,8-tetrahydropterin <=> 7-Carboxy-7-carbaguanine. 6-Carboxy-5,6,7,8-tetrahydropterin <=> 7-Carboxy-7-carbaguanine + Ammonia (R10002, EC 4.3.99.3). Catalysed by 7-carboxy-7-deazaguanine synthase: queE (K0H81_09385).
7. 7-Carboxy-7-carbaguanine <=> 7-Cyano-7-carbaguanine. 2 ATP + Ammonia + 7-Carboxy-7-carbaguanine <=> 2 AMP + 2 Diphosphate + 7-Cyano-7-carbaguanine (R09978, EC 6.3.4.20). Catalysed by 7-cyano-7-deazaguanine synthase: queC (K0H81_09380).
8. 7-Cyano-7-carbaguanine <=> 7-Aminomethyl-7-carbaguanine. 7-Aminomethyl-7-carbaguanine + 2 NADP+ <=> 7-Cyano-7-carbaguanine + 2 NADPH + 2 H+ (R07605, EC 1.7.1.13). Catalysed by 7-cyano-7-deazaguanine reductase: queF (K0H81_06355).

De novo pyrimidine biosynthesis, glutamine (+ PRPP) => UMP (module M00051, partly present):
1. L-Glutamine <=> Carbamoyl phosphate. 2 ATP + L-Glutamine + HCO3- + H2O <=> 2 ADP + Orthophosphate + L-Glutamate + Carbamoyl phosphate (R00575, EC 6.3.5.5). Catalysed by carbamoyl-phosphate synthase large subunit: carB (K0H81_05435); carbamoyl-phosphate synthase small subunit: carA (K0H81_05430).
2. Carbamoyl phosphate <=> N-Carbamoyl-L-aspartate. Carbamoyl phosphate + L-Aspartate <=> Orthophosphate + N-Carbamoyl-L-aspartate (R01397, EC 2.1.3.2). Catalysed by aspartate carbamoyltransferase catalytic subunit: K0H81_15055.
3. N-Carbamoyl-L-aspartate <=> (S)-Dihydroorotate. (S)-Dihydroorotate + H2O <=> N-Carbamoyl-L-aspartate (R01993, EC 3.5.2.3). Catalysed by dihydroorotase: pyrC (K0H81_03775).
4. (S)-Dihydroorotate <=> Orotate. (S)-Dihydroorotate + Quinone <=> Orotate + Hydroquinone (R01868, EC 1.3.5.2). Catalysed by dihydroorotate dehydrogenase: pyrD (K0H81_10745).
5. Orotate + 5-Phospho-alpha-D-ribose 1-diphosphate <=> Orotidine 5'-phosphate. Orotidine 5'-phosphate + Diphosphate <=> Orotate + 5-Phospho-alpha-D-ribose 1-diphosphate (R01870, EC 2.4.2.10). Catalysed by orotate phosphoribosyltransferase: pyrE (K0H81_18180).
6. Orotidine 5'-phosphate <=> UMP. Orotidine 5'-phosphate <=> UMP + CO2 (R00965, EC 4.1.1.23). Catalysed by orotidine-5'-phosphate decarboxylase: pyrF (K0H81_09940).

Denitrification, nitrate => nitrogen (module M00529, partly present):
1. Nitrate <=> Nitrite. Nitrite + Acceptor + H2O <=> Nitrate + Reduced acceptor (R00798, EC 1.7.99.-). Catalysed by nitrate reductase (cytochrome): napA (K0H81_10945), napA (K0H81_16710); nitrate reductase (cytochrome), electron transfer subunit: K0H81_16725.
  Alternative to step 1: Nitrate <=> Nitrite. 2 Ferrocytochrome + Nitrate <=> 2 Ferricytochrome + Nitrite + H2O (R03071, EC 1.9.6.1). Catalysed by nitrate reductase (cytochrome): napA.
2. Nitrite <=> Nitric oxide. Nitric oxide + H2O + Ferricytochrome c <=> Nitrite + Ferrocytochrome c + H+ (R00783, EC 1.7.2.1). Catalysed by nitrite reductase (NO-forming): nirK (K0H81_17355). Alternatively: Nitric oxide + H2O + Oxidized azurin <=> Nitrite + Reduced azurin + H+ (R00785, EC 1.7.2.1). Catalysed by nitrite reductase (NO-forming): nirK.
3. Nitric oxide <=> Nitrous oxide. 2 Nitric oxide + 2 Ferrocytochrome c + 2 H+ <=> Nitrous oxide + 2 Ferricytochrome c + H2O (R00294, EC 1.7.2.5). Catalysed by nitric oxide reductase subunit B: K0H81_03420.
4. Nitrous oxide <=> Nitrogen. Nitrogen + 2 Ferricytochrome c + H2O <=> Nitrous oxide + 2 Ferrocytochrome c + 2 H+ (R02804, EC 1.7.2.4). Catalysed by nitrous-oxide reductase: K0H81_17700.

Pantothenate biosynthesis, valine/L-aspartate => pantothenate (module M00119, partly present):
1. L-Valine <=> 3-Methyl-2-oxobutanoic acid. Reaction R01214 (K0H81_01445, K0H81_01510), as in step 5 of module M00019.
2. 3-Methyl-2-oxobutanoic acid <=> 2-Dehydropantoate. 5,10-Methylenetetrahydrofolate + 3-Methyl-2-oxobutanoic acid + H2O <=> Tetrahydrofolate + 2-Dehydropantoate (R01226, EC 2.1.2.11). Catalysed by 3-methyl-2-oxobutanoate hydroxymethyltransferase: panB (K0H81_16340).
3. 2-Dehydropantoate <=> (R)-Pantoate. (R)-Pantoate + NADP+ <=> 2-Dehydropantoate + NADPH + H+ (R02472, EC 1.1.1.169). Catalysed by 2-dehydropantoate 2-reductase: K0H81_05160.
4. New starting compound: L-Aspartate <=> beta-Alanine. L-Aspartate <=> beta-Alanine + CO2 (R00489, EC 4.1.1.11). Catalysed by aspartate 1-decarboxylase: panP (K0H81_06950).
5. (R)-Pantoate + beta-Alanine <=> Pantothenate. ATP + (R)-Pantoate + beta-Alanine <=> AMP + Diphosphate + Pantothenate (R02473, EC 6.3.2.1). Catalysed by pantoate--beta-alanine ligase: panC (K0H81_16345).

CDP-Tyv biosynthesis, Glc-1P => CDP-Par => CDP-Tyv (module M01029, partly present):
1. D-Glucose 1-phosphate <=> CDP-glucose. CTP + D-Glucose 1-phosphate <=> Diphosphate + CDP-glucose (R00956, EC 2.7.7.33). Catalysed by glucose-1-phosphate cytidylyltransferase: rfbF (K0H81_13450).
2. CDP-glucose <=> CDP-4-dehydro-6-deoxy-D-glucose. CDP-glucose <=> CDP-4-dehydro-6-deoxy-D-glucose + H2O (R02426, EC 4.2.1.45). Catalysed by CDP-glucose 4,6-dehydratase: rfbG (K0H81_13445).
3. CDP-4-dehydro-6-deoxy-D-glucose <=> CDP-4-dehydro-3,6-dideoxy-D-glucose. CDP-4-dehydro-3,6-dideoxy-D-glucose + NAD+ + H2O <=> CDP-4-dehydro-6-deoxy-D-glucose + NADH + H+ (R03391, EC 1.17.1.1). Catalysed by CDP-4-dehydro-6-deoxyglucose reductase, E1: rfbH (K0H81_13440). Alternatively: CDP-4-dehydro-3,6-dideoxy-D-glucose + NADP+ + H2O <=> CDP-4-dehydro-6-deoxy-D-glucose + NADPH + H+ (R03392, EC 1.17.1.1). Catalysed by CDP-4-dehydro-6-deoxyglucose reductase, E1: rfbH.
4. CDP-4-dehydro-3,6-dideoxy-D-glucose <=> CDP-3,6-dideoxy-D-glucose. CDP-3,6-dideoxy-D-glucose + NADP+ <=> CDP-4-dehydro-3,6-dideoxy-D-glucose + NADPH + H+ (R04265, EC 1.1.1.342). Catalysed by CDP-paratose synthetase: K0H81_13435.
5. CDP-3,6-dideoxy-D-glucose <=> CDP-3,6-dideoxy-D-mannose. Reaction R04266.

Fatty acid biosynthesis, initiation (module M00082, partly present):
1. Acetyl-CoA <=> Malonyl-CoA. ATP + Acetyl-CoA + HCO3- <=> ADP + Orthophosphate + Malonyl-CoA (R00742, EC 6.4.1.2). Catalysed by acetyl-CoA carboxylase, biotin carboxylase subunit: accC (K0H81_17510); acetyl-CoA carboxylase biotin carboxyl carrier protein: accB (K0H81_17505).
2. Malonyl-CoA <=> Malonyl-[acyl-carrier protein]. Malonyl-CoA + Acyl-carrier protein <=> CoA + Malonyl-[acyl-carrier protein] (R01626, EC 2.3.1.39). Catalysed by [acyl-carrier-protein] S-malonyltransferase: fabD (K0H81_11840).
3. From the substrate of step 1: Acetyl-CoA <=> Acetyl-[acyl-carrier protein]. Reaction R01624.
4. Acetyl-[acyl-carrier protein] + Malonyl-[acyl-carrier protein] <=> Acetoacetyl-[acp]. Reaction R04355 (fabB, K0H81_18415, fabF, K0H81_18430), as in step 1 of module M00083.
  Alternative to steps 3-4: Acetyl-CoA + Malonyl-[acyl-carrier protein] <=> Acetoacetyl-[acp]. Acetyl-CoA + Malonyl-[acyl-carrier protein] <=> Acetoacetyl-[acp] + CoA + CO2 (R10707, EC 2.3.1.180). Catalysed by 3-oxoacyl-[acyl-carrier-protein] synthase III: K0H81_07820, K0H81_11845.

Arginine succinyltransferase pathway, arginine => glutamate (module M00879, partly present):
1. L-Arginine <=> N2-Succinyl-L-arginine. Succinyl-CoA + L-Arginine <=> CoA + N2-Succinyl-L-arginine (R00832, EC 2.3.1.109). Catalysed by arginine N-succinyltransferase: astA (K0H81_03020).
2. N2-Succinyl-L-arginine <=> N2-Succinyl-L-ornithine. N2-Succinyl-L-arginine + 2 H2O <=> N2-Succinyl-L-ornithine + CO2 + 2 Ammonia (R04189, EC 3.5.3.23). Catalysed by succinylarginine dihydrolase: astB (K0H81_08535).
3. N2-Succinyl-L-ornithine <=> N-Succinyl-L-glutamate 5-semialdehyde. Reaction R04217.
4. N-Succinyl-L-glutamate 5-semialdehyde <=> N-Succinyl-L-glutamate. N-Succinyl-L-glutamate 5-semialdehyde + NAD+ + H2O <=> N-Succinyl-L-glutamate + NADH + H+ (R05049, EC 1.2.1.71). Catalysed by succinylglutamic semialdehyde dehydrogenase: astD (K0H81_03025).
5. N-Succinyl-L-glutamate <=> L-Glutamate. N-Succinyl-L-glutamate + H2O <=> L-Glutamate + Succinate (R00411, EC 3.5.1.96). Catalysed by succinylglutamate desuccinylase: astE (K0H81_10115).

Adenine ribonucleotide degradation, AMP => Urate (module M00958, partly present):
1. AMP <=> IMP. Reaction R00181.
2. IMP <=> Inosine. IMP + H2O <=> Inosine + Orthophosphate (R01126, EC 3.1.3.5, 3.1.3.-). Catalysed by 5'-nucleotidase: K0H81_13625; 5'-nucleotidase: K0H81_12315; 5'/3'-nucleotidase: surE (K0H81_14005); 5'-nucleotidase / UDP-sugar diphosphatase: ushA (K0H81_08970); GMP/IMP 5'-nucleotidase: yrfG (K0H81_00635).
3. From the substrate of step 1: AMP <=> Adenosine. AMP + H2O <=> Adenosine + Orthophosphate (R00183, EC 3.1.3.5). Catalysed by 5'-nucleotidase: K0H81_13625; 5'-nucleotidase: K0H81_12315; 5'/3'-nucleotidase: surE; 5'-nucleotidase / UDP-sugar diphosphatase: ushA.
4. Adenosine <=> Inosine. Adenosine + H2O <=> Inosine + Ammonia (R01560, EC 3.5.4.4). Catalysed by adenosine deaminase: add (K0H81_19545); purine-nucleoside/S-methyl-5'-thioadenosine phosphorylase / adenosine deaminase: pgeF.
5. Inosine <=> Hypoxanthine. Inosine + Orthophosphate <=> Hypoxanthine + alpha-D-Ribose 1-phosphate (R01863, EC 2.4.2.1). Catalysed by purine-nucleoside phosphorylase: deoD (K0H81_05575); purine-nucleoside/S-methyl-5'-thioadenosine phosphorylase / adenosine deaminase: pgeF.
6. Hypoxanthine <=> Xanthine. Reaction R01768 or R01769.
7. Xanthine <=> Urate. Reaction R02103 or R02107.

GABA (gamma-Aminobutyrate) shunt (module M00027, partly present):
1. L-Glutamate <=> 4-Aminobutanoate. Reaction R00261.
2. 4-Aminobutanoate <=> Succinate semialdehyde. 4-Aminobutanoate + 2-Oxoglutarate <=> Succinate semialdehyde + L-Glutamate (R01648, EC 2.6.1.19). Catalysed by 4-aminobutyrate aminotransferase / (S)-3-amino-2-methylpropionate transaminase / 5-aminovalerate transaminase: gabT (K0H81_16550).
3. Succinate semialdehyde <=> Succinate. Succinate semialdehyde + NAD+ + H2O <=> Succinate + NADH + H+ (R00713, EC 1.2.1.16). Catalysed by succinate-semialdehyde dehydrogenase / glutarate-semialdehyde dehydrogenase: K0H81_16555. Alternatively: Succinate semialdehyde + NADP+ + H2O <=> Succinate + NADPH + H+ (R00714, EC 1.2.1.16, 1.2.1.79). Catalysed by succinate-semialdehyde dehydrogenase / glutarate-semialdehyde dehydrogenase: K0H81_16555.

Isoleucine biosynthesis, pyruvate => 2-oxobutanoate (module M00535, partly present):
1. Pyruvate <=> (R)-2-Methylmalate. Reaction R07399.
2. (R)-2-Methylmalate <=> 2-Methylmaleate. (R)-2-Methylmalate <=> 2-Methylmaleate + H2O (R03896, EC 4.2.1.35). Catalysed by 3-isopropylmalate/(R)-2-methylmalate dehydratase large subunit: leuC; 3-isopropylmalate/(R)-2-methylmalate dehydratase small subunit: leuD.
3. 2-Methylmaleate <=> D-erythro-3-Methylmalate. 2-Methylmaleate + H2O <=> D-erythro-3-Methylmalate (R03898, EC 4.2.1.35). Catalysed by 3-isopropylmalate/(R)-2-methylmalate dehydratase large subunit: leuC; 3-isopropylmalate/(R)-2-methylmalate dehydratase small subunit: leuD.
4. D-erythro-3-Methylmalate <=> 2-Oxobutanoate. 2-Oxobutanoate + CO2 + NADH + H+ <=> D-erythro-3-Methylmalate + NAD+ (R00994, EC 1.1.1.85). Catalysed by 3-isopropylmalate dehydrogenase: leuB.

Cysteine biosynthesis, methionine => cysteine (module M00609, partly present):
1. L-Methionine <=> S-Adenosyl-L-methionine. Reaction R00177 (metK), as in step 1 of module M00034.
2. S-Adenosyl-L-methionine <=> S-Adenosyl-L-homocysteine. Reaction R10404.
3. S-Adenosyl-L-homocysteine <=> S-Ribosyl-L-homocysteine. S-Adenosyl-L-homocysteine + H2O <=> S-Ribosyl-L-homocysteine + Adenine (R00194, EC 3.2.2.9). Catalysed by adenosylhomocysteine nucleosidase: mtnN.
4. S-Ribosyl-L-homocysteine <=> L-Homocysteine. S-Ribosyl-L-homocysteine <=> (S)-4,5-Dihydroxypentane-2,3-dione + L-Homocysteine (R01291, EC 4.4.1.21). Catalysed by S-ribosylhomocysteine lyase: luxS (K0H81_05225).
5. L-Homocysteine <=> L-Cystathionine. Reaction R10305.
6. L-Cystathionine <=> L-Cysteine. Reaction R01001.

Thiamine salvage pathway, HMP/HET => TMP (module M00899, partly present):
1. 5-(2-Hydroxyethyl)-4-methylthiazole <=> 4-Methyl-5-(2-phosphooxyethyl)thiazole. Reaction R04448.
2. New starting compound: 4-Amino-5-hydroxymethyl-2-methylpyrimidine <=> 4-Amino-2-methyl-5-(phosphooxymethyl)pyrimidine. ATP + 4-Amino-5-hydroxymethyl-2-methylpyrimidine <=> ADP + 4-Amino-2-methyl-5-(phosphooxymethyl)pyrimidine (R03471, EC 2.7.1.49). Catalysed by hydroxymethylpyrimidine kinase / phosphomethylpyrimidine kinase / thiamine-phosphate diphosphorylase: K0H81_09190.
3. 4-Amino-2-methyl-5-(phosphooxymethyl)pyrimidine <=> 4-Amino-5-hydroxymethyl-2-methylpyrimidine diphosphate. Reaction R04509 (K0H81_09190), as in step 7 of module M00127.
4. 4-Amino-5-hydroxymethyl-2-methylpyrimidine diphosphate + 4-Methyl-5-(2-phosphooxyethyl)thiazole <=> Thiamin monophosphate. 4-Amino-5-hydroxymethyl-2-methylpyrimidine diphosphate + 4-Methyl-5-(2-phosphooxyethyl)thiazole <=> Diphosphate + Thiamin monophosphate (R03223, EC 2.5.1.3). Catalysed by hydroxymethylpyrimidine kinase / phosphomethylpyrimidine kinase / thiamine-phosphate diphosphorylase: K0H81_09190.

C10-C20 isoprenoid biosynthesis, bacteria (module M00364, partly present):
1. Dimethylallyl diphosphate + Isopentenyl diphosphate <=> Geranyl diphosphate. Dimethylallyl diphosphate + Isopentenyl diphosphate <=> Diphosphate + Geranyl diphosphate (R01658, EC 2.5.1.1). Catalysed by farnesyl diphosphate synthase: ispA (K0H81_05835).
2. Geranyl diphosphate + Isopentenyl diphosphate <=> trans,trans-Farnesyl diphosphate. Geranyl diphosphate + Isopentenyl diphosphate <=> Diphosphate + trans,trans-Farnesyl diphosphate (R02003, EC 2.5.1.10). Catalysed by farnesyl diphosphate synthase: ispA.
3. trans,trans-Farnesyl diphosphate + Isopentenyl diphosphate <=> Geranylgeranyl diphosphate. Reaction R02061.

Acylglycerol degradation (module M00098, partly present):
1. Triacylglycerol <=> 1,2-Diacyl-sn-glycerol. Triacylglycerol + H2O <=> 1,2-Diacyl-sn-glycerol + Fatty acid (R02250, EC 3.1.1.3). Catalysed by triacylglycerol lipase: K0H81_17295.
2. 1,2-Diacyl-sn-glycerol <=> 1-Acylglycerol. 1,2-Diacyl-sn-glycerol + H2O <=> 1-Acylglycerol + Fatty acid (R02687, EC 3.1.1.3). Catalysed by triacylglycerol lipase: K0H81_17295.
3. 1-Acylglycerol <=> Glycerol. Reaction R01351.

Glycogen degradation, glycogen => glucose-6P (module M00855, partly present):
1. Starch <=> D-Glucose 1-phosphate. Starch + Orthophosphate <=> Amylose + D-Glucose 1-phosphate (R02111, EC 2.4.1.1). Catalysed by glycogen phosphorylase: K0H81_14205; 4-alpha-glucanotransferase: malQ (K0H81_14220).
2. D-Glucose 1-phosphate <=> D-Glucose 6-phosphate (R08639, EC 5.4.2.2). Catalysed by phosphoglucomutase: pgm (K0H81_10125).

Guanine ribonucleotide degradation, GMP => Urate (module M00959, partly present):
1. GMP <=> Guanosine. GMP + H2O <=> Guanosine + Orthophosphate (R01227, EC 3.1.3.5, 3.1.3.-). Catalysed by 5'-nucleotidase: K0H81_13625; 5'-nucleotidase: K0H81_12315; 5'/3'-nucleotidase: surE; 5'-nucleotidase / UDP-sugar diphosphatase: ushA; GMP/IMP 5'-nucleotidase: yrfG.
2. Guanosine <=> Guanine. Guanosine + Orthophosphate <=> Guanine + alpha-D-Ribose 1-phosphate (R02147, EC 2.4.2.1). Catalysed by purine-nucleoside phosphorylase: deoD; purine-nucleoside/S-methyl-5'-thioadenosine phosphorylase / adenosine deaminase: pgeF.
3. Guanine <=> Xanthine. Reaction R01676.
4. Xanthine <=> Urate. Reaction R02103 or R02107.

GDP-DDmanHep biosynthesis, sedoheptulose-7P => GDP-DDmanHep (module M01028, partly present):
1. Sedoheptulose 7-phosphate <=> D-glycero-alpha-D-manno-Heptose 7-phosphate (R09769, EC 5.3.1.28). Catalysed by D-sedoheptulose 7-phosphate isomerase: K0H81_01180.
2. D-glycero-alpha-D-manno-Heptose 7-phosphate <=> D-glycero-alpha-D-manno-Heptose 1,7-bisphosphate. Reaction R09770.
3. D-glycero-alpha-D-manno-Heptose 1,7-bisphosphate <=> D-glycero-alpha-D-manno-Heptose 1-phosphate. D-glycero-alpha-D-manno-Heptose 1,7-bisphosphate + H2O <=> D-glycero-alpha-D-manno-Heptose 1-phosphate + Orthophosphate (R09771, EC 3.1.3.83). Catalysed by D-glycero-D-manno-heptose 1,7-bisphosphate phosphatase: gmhB.
4. D-glycero-alpha-D-manno-Heptose 1-phosphate <=> GDP-D-glycero-alpha-D-manno-heptose. Reaction R09772.

Further reactions:
  3-Hydroxypropionyl-CoA <=> Propenoyl-CoA. 3-Hydroxypropionyl-CoA <=> Propenoyl-CoA + H2O (R03045, EC 4.2.1.17). Catalysed by 3-hydroxyacyl-CoA dehydrogenase / enoyl-CoA hydratase / 3-hydroxybutyryl-CoA epimerase: fadJ; 3-hydroxyacyl-CoA dehydrogenase / enoyl-CoA hydratase / 3-hydroxybutyryl-CoA epimerase / enoyl-CoA isomerase: fadB.
  Acetaldehyde <=> Acetyl-CoA. Acetaldehyde + CoA + NAD+ <=> Acetyl-CoA + NADH + H+ (R00228, EC 1.2.1.10). Catalysed by acetaldehyde dehydrogenase / alcohol dehydrogenase: adhE (K0H81_10185).
  3-Oxo-OPC8-CoA <=> OPC6-CoA. OPC6-CoA + Acetyl-CoA <=> CoA + 3-Oxo-OPC8-CoA (R07891, EC 2.3.1.16). Catalysed by acetyl-CoA acyltransferase: fadA, fadI.
  3-Oxo-OPC6-CoA <=> OPC4-CoA. OPC4-CoA + Acetyl-CoA <=> CoA + 3-Oxo-OPC6-CoA (R07895, EC 2.3.1.16). Catalysed by acetyl-CoA acyltransferase: fadA, fadI.
  3-Oxo-OPC4-CoA <=> (+)-7-Isojasmonic acid CoA. (+)-7-Isojasmonic acid CoA + Acetyl-CoA <=> CoA + 3-Oxo-OPC4-CoA (R07899, EC 2.3.1.16). Catalysed by acetyl-CoA acyltransferase: fadA, fadI.
  Acetoacetyl-CoA <=> (R)-3-Hydroxybutanoyl-CoA. (R)-3-Hydroxybutanoyl-CoA + NADP+ <=> Acetoacetyl-CoA + NADPH + H+ (R01977, EC 1.1.1.36). Catalysed by acetoacetyl-CoA reductase: K0H81_13400.
  2-Oxoglutarate <=> L-Glutamate. L-Glutamate + NADP+ + H2O <=> 2-Oxoglutarate + Ammonia + NADPH + H+ (R00248, EC 1.4.1.13). Catalysed by glutamate synthase (NADPH) large chain: gltB (K0H81_14955); glutamate synthase (NADPH) small chain: K0H81_14960.
  trans-Anhydromevalonate 5-phosphate <=> Isopentenyl phosphate. trans-Anhydromevalonate 5-phosphate <=> Isopentenyl phosphate + CO2 (R12895, EC 4.1.1.126). Catalysed by flavin prenyltransferase: K0H81_16390.
  Phosphoenolpyruvate <=> Pyruvate. ATP + Pyruvate <=> ADP + Phosphoenolpyruvate (R00200, EC 2.7.1.40). Catalysed by pyruvate kinase: pyk (K0H81_09455).
  5-Aminopentanoate <=> 5-Oxopentanoate. 5-Aminopentanoate + 2-Oxoglutarate <=> 5-Oxopentanoate + L-Glutamate (R02274, EC 2.6.1.48). Catalysed by 4-aminobutyrate aminotransferase / (S)-3-amino-2-methylpropionate transaminase / 5-aminovalerate transaminase: gabT.
  5-Oxopentanoate <=> Glutarate. 5-Oxopentanoate + NAD+ + H2O <=> Glutarate + NADH + H+ (R02401, EC 1.2.1.20). Catalysed by succinate-semialdehyde dehydrogenase / glutarate-semialdehyde dehydrogenase: K0H81_16555.
  Glutaryl-CoA <=> Crotonoyl-CoA. Glutaryl-CoA + Electron-transferring flavoprotein <=> Crotonoyl-CoA + Reduced electron-transferring flavoprotein + CO2 (R02488, EC 1.3.8.6). Catalysed by glutaryl-CoA dehydrogenase: K0H81_15570.
  Uridine <=> alpha-D-Ribose 1-phosphate. Uridine + Orthophosphate <=> Uracil + alpha-D-Ribose 1-phosphate (R01876, EC 2.4.2.3). Catalysed by uridine phosphorylase: udp (K0H81_17645).
  5-Carboxy-2-pentenoyl-CoA <=> (3S)-3-Hydroxyadipyl-CoA. 5-Carboxy-2-pentenoyl-CoA + H2O <=> (3S)-3-Hydroxyadipyl-CoA (R06942, EC 4.2.1.17). Catalysed by 3-hydroxyacyl-CoA dehydrogenase / enoyl-CoA hydratase / 3-hydroxybutyryl-CoA epimerase: fadJ; 3-hydroxyacyl-CoA dehydrogenase / enoyl-CoA hydratase / 3-hydroxybutyryl-CoA epimerase / enoyl-CoA isomerase: fadB.
  (3S)-3-Hydroxyadipyl-CoA <=> 3-Oxoadipyl-CoA. (3S)-3-Hydroxyadipyl-CoA + NAD+ <=> 3-Oxoadipyl-CoA + NADH + H+ (R06941, EC 1.1.1.35). Catalysed by 3-hydroxyacyl-CoA dehydrogenase / enoyl-CoA hydratase / 3-hydroxybutyryl-CoA epimerase: fadJ; 3-hydroxyacyl-CoA dehydrogenase / enoyl-CoA hydratase / 3-hydroxybutyryl-CoA epimerase / enoyl-CoA isomerase: fadB.
  3-Oxoadipyl-CoA <=> Succinyl-CoA. Succinyl-CoA + Acetyl-CoA <=> CoA + 3-Oxoadipyl-CoA (R00829, EC 2.3.1.16). Catalysed by acetyl-CoA acyltransferase: fadA, fadI.
  Coproporphyrin III <=> Fe-coproporphyrin III. Fe-coproporphyrin III + 2 H+ <=> Coproporphyrin III + Fe2+ (R11329, EC 4.99.1.9). Catalysed by protoporphyrin/coproporphyrin ferrochelatase: hemH.
  3-Hydroxy-L-kynurenine <=> 3-Hydroxyanthranilate. 3-Hydroxy-L-kynurenine + H2O <=> 3-Hydroxyanthranilate + L-Alanine (R02668, EC 3.7.1.3). Catalysed by kynureninase: K0H81_18655.
  D-Mannose 6-phosphate <=> D-Mannose 1-phosphate (R01818, EC 5.4.2.8). Catalysed by phosphomannomutase: K0H81_06905.
  Oxaloacetate <=> L-Aspartate. L-Aspartate + 2-Oxoglutarate <=> Oxaloacetate + L-Glutamate (R00355, EC 2.6.1.1). Catalysed by aspartate aminotransferase: K0H81_09975.
  Pyruvate <=> L-Alanine. L-Alanine + 2-Oxoglutarate <=> Pyruvate + L-Glutamate (R00258, EC 2.6.1.2). Catalysed by alanine-synthesizing transaminase: K0H81_10165.
  N-Acetyl-L-citrulline <=> L-Citrulline. N-Acetyl-L-citrulline + H2O <=> Acetate + L-Citrulline (R09107, EC 3.5.1.16). Catalysed by acetylornithine deacetylase: argE.
  Anthraniloyl-CoA <=> 2-Methylquinolin-4-ol. Anthraniloyl-CoA + 2 Malonyl-CoA <=> 2-Methylquinolin-4-ol + 3 CO2 + 3 CoA (R12049, EC 2.3.1.-). Catalysed by acyl carrier protein: acpP (K0H81_11830).
  Indoleglycerol phosphate <=> Indole. Indoleglycerol phosphate <=> Indole + D-Glyceraldehyde 3-phosphate (R02340, EC 4.2.1.20). Catalysed by tryptophan synthase alpha chain: trpA; tryptophan synthase beta chain: trpB.
  Acetate <=> Acetyl-CoA. ATP + Acetate + CoA <=> AMP + Diphosphate + Acetyl-CoA (R00235, EC 6.2.1.1). Catalysed by acetyl-CoA synthetase: acs (K0H81_12170).
  5,10-Methylenetetrahydrofolate <=> 5-Methyltetrahydrofolate. 5-Methyltetrahydrofolate + NAD+ <=> 5,10-Methylenetetrahydrofolate + NADH + H+ (R07168, EC 1.5.1.54). Catalysed by methylenetetrahydrofolate reductase (NADH): metF (K0H81_02700).
  Thiamin monophosphate <=> Thiamine. Thiamin monophosphate + H2O <=> Thiamine + Orthophosphate (R02135, EC 3.1.3.1, 3.1.3.100). Catalysed by alkaline phosphatase: K0H81_14285, K0H81_14290, K0H81_16825; ribosome biogenesis GTPase / thiamine phosphate phosphatase: rsgA (K0H81_02880).
  UDP-N-acetyl-alpha-D-glucosamine <=> UDP-2-acetamido-2,6-dideoxy-beta-L-arabino-hexos-4-ulose. UDP-N-acetyl-alpha-D-glucosamine <=> UDP-2-acetamido-2,6-dideoxy-beta-L-arabino-hexos-4-ulose + H2O (R09697, EC 4.2.1.115). Catalysed by UDP-N-acetylglucosamine 4,6-dehydratase: pseB (K0H81_13460).
  Starch <=> Maltodextrin. Starch + n H2O <=> (n+1) Maltodextrin (R11261, EC 3.2.1.68). Catalysed by isoamylase: glgX (K0H81_14210).
  L-Threonine <=> 2-Oxobutanoate. L-Threonine <=> 2-Oxobutanoate + Ammonia (R00996, EC 4.3.1.19). Catalysed by threonine dehydratase: ilvA (K0H81_01520).
  (Gal)1 (GlcNAc)2 (S)1 <=> (Gal)1 (GlcNAc)1 (S)1. G13074 + H2O <=> G01391 + N-Acetyl-D-glucosamine (R07809, EC 3.2.1.52). Catalysed by hexosaminidase: K0H81_14530.
  (Gal)1 (GlcNAc)2 (S)2 <=> (Gal)1 (GlcNAc)1 (S)1. G13073 + H2O <=> G01391 + N-Acetyl-D-glucosamine 6-sulfate (R07810, EC 3.2.1.52). Catalysed by hexosaminidase: K0H81_14530.
  L-Tryptophan <=> 7-Chloro-L-tryptophan. L-Tryptophan + FADH2 + Cl- + Oxygen + H+ <=> 7-Chloro-L-tryptophan + FAD + 2 H2O (R09570, EC 1.14.19.9). Catalysed by tryptophan 7-halogenase: K0H81_08215, K0H81_14540.
  Ammonia <=> L-Glutamine. ATP + L-Glutamate + Ammonia <=> ADP + Orthophosphate + L-Glutamine (R00253, EC 6.3.1.2). Catalysed by glutamine synthetase: K0H81_15205, glnA (K0H81_18645).
  (2R)-3-Sulfolactate <=> 3-Sulfopyruvate. (2R)-3-Sulfolactate + NAD+ <=> 3-Sulfopyruvate + NADH + H+ (R07136, EC 1.1.1.37). Catalysed by malate dehydrogenase: mdh.
  3-Oxopropanoate <=> Acetyl-CoA. 3-Oxopropanoate + CoA + NAD+ <=> Acetyl-CoA + CO2 + NADH + H+ (R00705, EC 1.2.1.18, 1.2.1.27). Catalysed by malonate-semialdehyde dehydrogenase (acetylating) / methylmalonate-semialdehyde dehydrogenase: K0H81_11505, K0H81_15240.
  3-Oxopropanoate <=> Acetyl-CoA. 3-Oxopropanoate + CoA + NADP+ <=> Acetyl-CoA + CO2 + NADPH + H+ (R00706, EC 1.2.1.18). Catalysed by malonate-semialdehyde dehydrogenase (acetylating) / methylmalonate-semialdehyde dehydrogenase: K0H81_11505, K0H81_15240.
  O-Phospho-L-homoserine <=> L-Threonine. O-Phospho-L-homoserine + H2O <=> L-Threonine + Orthophosphate (R01466, EC 4.2.3.1). Catalysed by threonine synthase: thrC (K0H81_14710).
  Reduced FMN <=> FMN. Reduced FMN + NAD+ <=> FMN + NADH + H+ (R05705, EC 1.5.1.41). Catalysed by NAD(P)H-flavin reductase: fre (K0H81_01870).
  5-Carboxymethyl-2-hydroxymuconate <=> 5-Carboxy-2-oxohept-3-enedioate (R04379, EC 5.3.3.10). Catalysed by 5-carboxymethyl-2-hydroxymuconate isomerase: K0H81_12335.
  1-Dephospho-KDO2-lipid A <=> 1-PEtN-KDO2-lipid A. Phosphatidylethanolamine + 1-Dephospho-KDO2-lipid A <=> Diacylglycerol + 1-PEtN-KDO2-lipid A (R12202, EC 2.7.8.43). Catalysed by lipid A ethanolaminephosphotransferase: K0H81_09505.
  L-Serine <=> Pyruvate. L-Serine <=> Pyruvate + Ammonia (R00220, EC 4.3.1.17, 4.3.1.19). Catalysed by L-serine dehydratase: K0H81_03835, K0H81_11720; threonine dehydratase: ilvA.
  8-Amino-7-(carboxyamino)nonanoate <=> Dethiobiotin. 8-Amino-7-(carboxyamino)nonanoate + ATP <=> Dethiobiotin + ADP + Orthophosphate (R12934, EC 6.3.3.3). Catalysed by dethiobiotin synthetase: bioD.
  Decaprenol phosphate + UDP-N-acetyl-D-glucosamine <=> GlcNAc-pyrophosphoryldecaprenol. UDP-N-acetyl-D-glucosamine + Decaprenol phosphate <=> UMP + GlcNAc-pyrophosphoryldecaprenol (R12075, EC 2.7.8.35). Catalysed by UDP-GlcNAc:undecaprenyl-phosphate/decaprenyl-phosphate GlcNAc-1-phosphate transferase: wecA (K0H81_12955), wecA (K0H81_12960).
  1D-myo-Inositol 3-phosphate <=> myo-Inositol. 1D-myo-Inositol 3-phosphate + H2O <=> myo-Inositol + Orthophosphate (R01187, EC 3.1.3.25). Catalysed by myo-inositol-1(or 4)-monophosphatase: suhB (K0H81_08080).
  gamma-Glutamyl-gamma-aminobutyraldehyde <=> 4-(L-gamma-Glutamylamino)butanoate. gamma-Glutamyl-gamma-aminobutyraldehyde + NAD+ + H2O <=> 4-(L-gamma-Glutamylamino)butanoate + NADH + H+ (R07417, EC 1.2.1.99). Catalysed by 4-(gamma-glutamylamino)butanal dehydrogenase: K0H81_15230.
  gamma-Glutamyl-gamma-aminobutyraldehyde <=> 4-(L-gamma-Glutamylamino)butanoate. gamma-Glutamyl-gamma-aminobutyraldehyde + NADP+ + H2O <=> 4-(L-gamma-Glutamylamino)butanoate + NADPH + H+ (R07418, EC 1.2.1.99). Catalysed by 4-(gamma-glutamylamino)butanal dehydrogenase: K0H81_15230.
  (S)-Malate <=> Pyruvate + CO2. (S)-Malate + NADP+ <=> Pyruvate + CO2 + NADPH + H+ (R00216, EC 1.1.1.40). Catalysed by malate dehydrogenase (oxaloacetate-decarboxylating)(NADP+): K0H81_02000.
  sn-Glycerol 3-phosphate <=> 1-Acyl-sn-glycerol 3-phosphate. sn-Glycerol 3-phosphate + Acyl-CoA <=> 1-Acyl-sn-glycerol 3-phosphate + CoA (R00851, EC 2.3.1.15). Catalysed by glycerol-3-phosphate O-acyltransferase: plsB (K0H81_18460).
  1-Acyl-sn-glycerol 3-phosphate <=> Phosphatidate. Phosphatidate + CoA <=> 1-Acyl-sn-glycerol 3-phosphate + Acyl-CoA (R02241, EC 2.3.1.51). Catalysed by 1-acyl-sn-glycerol-3-phosphate acyltransferase: K0H81_02335.
  (S)-1-Pyrroline-5-carboxylate <=> L-Proline. L-Proline + NAD+ <=> (S)-1-Pyrroline-5-carboxylate + NADH + H+ (R01248, EC 1.5.1.2). Catalysed by pyrroline-5-carboxylate reductase: proC.
  3-(Methylthio)propanoyl-CoA <=> 3-(Methylthio)acryloyl-CoA. 3-(Methylthio)propanoyl-CoA + Acceptor <=> 3-(Methylthio)acryloyl-CoA + Reduced acceptor (R11130, EC 1.3.99.41). Catalysed by 3-(methylsulfanyl)propanoyl-CoA dehydrogenase: K0H81_08825, K0H81_09925.
